Peptidoglycan Metabolism in an organism or community that the file does not name
Subsystem of MegaModel for ASV00125 from 3 GCFs (ModelSEED/ProjectNotebooks), a genome-scale metabolic model of an organism or community that the file does not name. It holds 4 reactions and 3 genes.
The model file names no subsystems; reactions are grouped by the subsystem or pathway that their identifiers have in BiGG, VMH, KEGG or MetaCyc, so a group may be only a fragment of its pathway.

- Undecaprenyl-diphospho-N-acetylmuramoyl-(N-acetylglucosamine)-L-alanyl-D-glutamyl-L-lysyl-D-alanyl-D-alanine + ATP + Ammonium -> Undecaprenyl-diphospho-N-acetylmuramoyl-(N-acetylglucosamine)-L-alanyl-D-glutaminyl-L-lysyl-D-alanyl-D-alanine + ADP + H+ + phosphate in the cytosol. glutamine synthetase (uaaAgld) (EC 6.3.1.2), encoded by HMPREF1032_RS01095.
- UDP-N-acetylmuramoyl-L-alanyl-gamma-D-glutamyl-L-lysyl-D-alanyl-D-alanine + Undecaprenyl phosphate -> Undecaprenyl-diphospho-N-acetylmuramoyl-L-alanyl-gamma-D-glutamyl-L-lysyl-D-alanyl-D-alanine + UMP in the cytosol. phospho-N-acetylmuramoyl-pentapeptide-transferase (gamma-glutamate) (EC 2.7.8.13), encoded by HMPREF1032_RS11675.
- Undecaprenyl-diphospho-N-acetylmuramoyl-L-alanyl-gamma-D-glutamyl-L-lysyl-D-alanyl-D-alanine + UDP-N-acetyl-alpha-D-glucosamine(2-) -> H+ + Undecaprenyl-diphospho-N-acetylmuramoyl-(N-acetylglucosamine)-L-alanyl-gamma-D-glutamyl-L-lysyl-D-alanyl-D-alanine + UDP in the cytosol. UDP-N-acetylglucosamine-N-acetylmuramyl-(pentapeptide)pyrophosphoryl-undecaprenol N-acetylglucosamine transferase (EC 2.4.1.227), encoded by HMPREF1032_RS11685.
- Undecaprenyl-diphospho-N-acetylmuramoyl-(N-acetylglucosamine)-L-alanyl-gamma-D-glutamyl-L-lysyl-D-alanyl-D-alanine + ATP + Ammonium -> Undecaprenyl-diphospho-N-acetylmuramoyl-(N-acetylglucosamine)-L-alanyl-D-isoglutaminyl-L-lysyl-D-alanyl-D-alanine + ADP + H+ + phosphate in the cytosol. glutamine synthetase (uaaGgla) (EC 6.3.1.2), encoded by HMPREF1032_RS01095.

Genes: HMPREF1032_RS01095, HMPREF1032_RS11675, HMPREF1032_RS11685